One subsystem of AGORA2 Enterococcus faecium E8sv3, a genome-scale metabolic model of Enterococcus faecium E8sv3, version 2.01: 57 reactions and 31 genes.

1. Adenylate Kinase, EC 2.7.4.3
   AMP + ATP <=> 2 ADP  (cytosol)
   Genes: 1157443.3.87_17.peg
   Rhea 12976; KEGG R00127; MetaNetX MNXR95450

2. Adentylate Kinase (GTP), EC 2.7.4.10, 2.7.4.4
   AMP + GTP <=> ADP + GDP  (cytosol)
   Genes: 1157443.3.87_17.peg
   MetaNetX MNXR95452

3. Adenylate Cyclase, EC 4.6.1.1
   ATP => 3,5-cyclic AMP(1-) + Diphosphate  (cytosol)
   Genes: SI5_RS13875 or SI5_RS13875
   Rhea 15392; KEGG R00089; MetaNetX MNXR95444

4. ADPribose Diphosphatase, EC 3.6.1.13
   ADPribose + H2O => AMP + 2 H+ + alpha-D-Ribose 5-phosphate  (cytosol)
   Genes: SI5_RS05625
   MetaNetX MNXR95480

5. 3, 5-Bisphosphate Nucleotidase, EC 3.1.3.7, 3.1.3.97
   H2O + adenosine 3,5-bismonophosphate(4-) => AMP + phosphate  (cytosol)
   Rhea 10043; KEGG R00188; MetaNetX MNXR96321

6. ATPcytidine 5-Phosphotransferase, EC 2.7.1.213, 2.7.1.48
   ATP + Cytidine => ADP + CMP + H+  (cytosol)
   Genes: SI5_RS04090
   Rhea 24677; KEGG R00513; MetaNetX MNXR97041

7. cytidine kinase (GTP), EC 2.7.1.213, 2.7.1.48
   Cytidine + GTP => CMP + GDP + H+  (cytosol)
   Genes: SI5_RS04090
   Rhea 28165; KEGG R00517; MetaNetX MNXR97042

8. Cytidylate Kinase (CMP), EC 2.7.4.14, 2.7.4.25
   ATP + CMP <=> ADP + CDP  (cytosol)
   Genes: SI5_RS11070
   Rhea 11603; KEGG R00512; MetaNetX MNXR97047

9. adenylate kinase (CTP)
   AMP + CTP <=> ADP + CDP  (cytosol)
   Genes: 1157443.3.87_17.peg

10. Nucleoside-Diphosphate Kinase (ATP:CDP), EC 2.7.4.6
   ATP + CDP <=> ADP + CTP  (cytosol)
   Genes: SI5_RS06055
   Rhea 25240; KEGG R00570; MetaNetX MNXR101936

11. ribonucleoside-triphosphate reductase (CTP), EC 1.17.4.2
   CTP + Reduced thioredoxin => dCTP + H2O + Oxidized thioredoxin  (cytosol)
   Genes: SI5_RS12420
   KEGG R02022; MetaNetX MNXR104076

12. adenylate kinase (dCTP)
   AMP + dCTP <=> ADP + dCDP  (cytosol)
   Genes: 1157443.3.87_17.peg

13. Cytidylate Kinase (dCMP), EC 2.7.4.13, 2.7.4.14, 2.7.4.25
   ATP + dCMP <=> ADP + dCDP  (cytosol)
   Genes: SI5_RS11070
   Rhea 25097; KEGG R01665; MetaNetX MNXR97053

14. Nucleoside-Diphosphate Kinase (ATP:dCDP), EC 2.7.4.6
   ATP + dCDP <=> ADP + dCTP  (cytosol)
   Genes: SI5_RS06055
   Rhea 27681; KEGG R02326; MetaNetX MNXR101939

15. Ribonucleoside-Diphosphate Reductase (CDP), EC 1.17.4.1
   CDP + Reduced thioredoxin => dCDP + H2O + Oxidized thioredoxin  (cytosol)
   Genes: SI5_RS06145 and SI5_RS13685 and SI5_RS13690
   KEGG R02024; MetaNetX MNXR104064

16. Deoxyadenosine Kinase, EC 2.7.1.145, 2.7.1.74, 2.7.1.76
   ATP + 2-deoxyadenosine => ADP + dAMP(2-) + H+  (cytosol)
   Genes: (SI5_RS05270 or SI5_RS06015 or SI5_RS04285) and (SI5_RS05270 or SI5_RS06015 or SI5_RS04285)
   Rhea 23455; KEGG R02089; MetaNetX MNXR97079

17. ATP:AMP Phosphotransferase Ec:2.7.4.11
   ATP + dAMP(2-) <=> ADP + dADP  (cytosol)
   Genes: SI5_RS03665
   MetaNetX MNXR68634

18. adenylate kinase (dATP)
   AMP + dATP <=> ADP + dADP  (cytosol)
   Genes: 1157443.3.87_17.peg

19. guanylate kinase (GMPdATP), EC 2.7.4.8
   dATP + GMP <=> dADP + GDP  (cytosol)
   Genes: SI5_RS09575 or SI5_RS14290
   MetaNetX MNXR69139

20. Nucleoside-Diphosphate Kinase (ATP:dADP), EC 2.7.4.6
   ATP + dADP <=> ADP + dATP  (cytosol)
   Genes: SI5_RS06055
   Rhea 27677; KEGG R01137; MetaNetX MNXR101940

21. Deoxyuridine Kinase (ATP:Deoxyuridine), EC 2.7.1.145, 2.7.1.21
   ATP + Deoxyuridine => ADP + dUMP + H+  (cytosol)
   Genes: SI5_RS13255
   Rhea 28209; KEGG R02099; MetaNetX MNXR97817

22. Thymidylate Synthase, EC 2.1.1.45
   dUMP + 5,10-Methylenetetrahydrofolate => 7,8-Dihydrofolate + dTMP  (cytosol)
   Genes: 1157443.3.1630_20.peg
   KEGG R02101; MetaNetX MNXR104889

23. DTMP Kinase, EC 2.7.4.12, 2.7.4.13, 2.7.4.9
   ATP + dTMP => ADP + dTDP  (cytosol)
   Genes: SI5_RS12460
   Rhea 13520; KEGG R02094; MetaNetX MNXR97804

24. adenylate kinase (dTTP)
   AMP + dTTP <=> ADP + dTDP  (cytosol)
   Genes: 1157443.3.87_17.peg

25. Nucleoside-Diphosphate Kinase (ATP:dTDP), EC 2.7.4.6
   ATP + dTDP <=> ADP + dTTP  (cytosol)
   Genes: SI5_RS06055
   Rhea 27685; KEGG R02093; MetaNetX MNXR101937

26. Deoxyuridine Phosphorylase, EC 2.4.2.1, 2.4.2.2, 2.4.2.3, 2.4.2.4
   Deoxyuridine + phosphate <=> 2-Deoxy-D-ribose 1-phosphate + uracil  (cytosol)
   Genes: (SI5_RS03515 or SI5_RS03510) or SI5_RS03470
   Rhea 22827; KEGG R02484; MetaNetX MNXR97818

27. Nucleoside-Diphosphate Kinase (ATP:GDP), EC 2.7.4.6
   ATP + GDP <=> ADP + GTP  (cytosol)
   Genes: SI5_RS06055
   Rhea 27689; KEGG R00330; MetaNetX MNXR96119

28. Nucleoside-Diphosphate Kinase (ATP:UDP), EC 2.7.4.6
   ATP + UDP <=> ADP + UTP  (cytosol)
   Genes: 1157443.3.597_16.peg
   Rhea 25101; KEGG R00156; MetaNetX MNXR101935

29. CTP Synthase (NH3), EC 6.3.4.2
   ATP + Ammonium + UTP => ADP + CTP + 2 H+ + phosphate  (cytosol)
   Genes: SI5_RS12580
   Rhea 16600; KEGG R00571; MetaNetX MNXR96944

30. UTPcytidine 5-phosphotransferase, EC 2.7.1.48
   Cytidine + UTP => CMP + H+ + UDP  (cytosol)
   Genes: SI5_RS04090
   MetaNetX MNXR73672

31. ribonucleoside-triphosphate reductase (UTP), EC 1.17.4.2
   Reduced thioredoxin + UTP => dUTP + H2O + Oxidized thioredoxin  (cytosol)
   Genes: SI5_RS12420
   KEGG R02023; MetaNetX MNXR104079

32. adenylate kinase (dUTP)
   AMP + dUTP <=> ADP + dUDP  (cytosol)
   Genes: 1157443.3.87_17.peg

33. Nucleoside-Diphosphate Kinase (ATP:dUDP), EC 2.7.4.6
   ATP + dUDP <=> ADP + dUTP  (cytosol)
   Genes: SI5_RS06055
   Rhea 28585; KEGG R02331; MetaNetX MNXR101938

34. Uridine triphosphate:AMP phosphotransferase, EC 2.7.4.10
   AMP + UTP <=> ADP + UDP  (cytosol)
   Genes: 1157443.3.87_17.peg
   MetaNetX MNXR73615

35. Purine-Nucleoside Phosphorylase (Adenosine), EC 2.4.2.1
   Adenosine + phosphate <=> Adenine + alpha-D-Ribose 1-phosphate  (cytosol)
   Genes: SI5_RS03515 or SI5_RS03510
   Rhea 27645; KEGG R01561; MetaNetX MNXR103343

36. adenine deaminase, EC 3.5.4.2
   Adenine + H2O + H+ => Hypoxanthine + Ammonium  (cytosol)
   Genes: SI5_RS14065
   Rhea 23691; KEGG R01244; MetaNetX MNXR95443

37. Purine-Nucleoside Phosphorylase (Xanthosine), EC 2.4.2.-, 2.4.2.1
   phosphate + xanthosine <=> alpha-D-Ribose 1-phosphate + Xanthine  (cytosol)
   Genes: SI5_RS03515 or SI5_RS03510
   Rhea 27641; KEGG R02297; MetaNetX MNXR103349

38. Ribonucleoside-Diphosphate Reductase (ADP), EC 1.17.4.1
   ADP + Reduced thioredoxin => dADP + H2O + Oxidized thioredoxin  (cytosol)
   Genes: SI5_RS13690 and SI5_RS06145 and SI5_RS13685
   KEGG R02017; MetaNetX MNXR104060

39. Ribonucleoside-Diphosphate Reductase (GDP), EC 1.17.4.1
   GDP + Reduced thioredoxin => dGDP + H2O + Oxidized thioredoxin  (cytosol)
   Genes: SI5_RS13690 and SI5_RS13685 and SI5_RS06145
   KEGG R02019; MetaNetX MNXR104062

40. adenylate kinase (dGTP)
   AMP + dGTP <=> ADP + dGDP  (cytosol)
   Genes: 1157443.3.87_17.peg

41. Deoxyguanylate Kinase (dGMP:ATP), EC 2.7.4.12, 2.7.4.13, 2.7.4.8
   ATP + dGMP <=> ADP + dGDP  (cytosol)
   Genes: SI5_RS14290 or SI5_RS09575
   Rhea 12700; KEGG R02090; MetaNetX MNXR97320

42. Nucleoside-Diphosphate Kinase (ATP:dGDP), EC 2.7.4.6
   ATP + dGDP <=> ADP + dGTP  (cytosol)
   Genes: SI5_RS06055
   Rhea 27693; KEGG R01857; MetaNetX MNXR96118

43. Nucleoside triphosphate tripolyhydrolase, EC 3.1.5.1
   dGTP + H2O => Deoxyguanosine + triphosphate(5-)  (cytosol)
   Genes: SI5_RS06630
   MetaNetX MNXR69563

44. ATP:Deoxyguanosine 5-Phosphotransferase, EC 2.7.1.113
   ATP + Deoxyguanosine => ADP + dGMP + H+  (cytosol)
   Genes: (SI5_RS05270 or SI5_RS06015 or SI5_RS04285) and (SI5_RS06015 or SI5_RS04285 or SI5_RS05270)
   MetaNetX MNXR1527

45. adenylate kinase (Inorganic triphosphate), EC 2.7.4.3
   AMP + triphosphate(5-) <=> ADP + Diphosphate  (cytosol)
   Genes: SI5_RS03665
   MetaNetX MNXR480

46. Ribonucleoside-Diphosphate Reductase (UDP), EC 1.17.4.1
   Reduced thioredoxin + UDP => dUDP + H2O + Oxidized thioredoxin  (cytosol)
   Genes: SI5_RS06145 and SI5_RS13685 and SI5_RS13690
   KEGG R02018; MetaNetX MNXR104066

47. ribonucleoside-triphosphate reductase (ATP), EC 1.17.4.2
   ATP + Reduced thioredoxin => dATP + H2O + Oxidized thioredoxin  (cytosol)
   Genes: SI5_RS12420
   KEGG R02014; MetaNetX MNXR104070

48. ribonucleoside-triphosphate reductase (GTP), EC 1.17.4.2
   GTP + Reduced thioredoxin => dGTP + H2O + Oxidized thioredoxin  (cytosol)
   Genes: SI5_RS12420
   KEGG R02020; MetaNetX MNXR104073

49. Thymidine Kinase (ATP:Thymidine), EC 2.7.1.145, 2.7.1.21
   ATP + Thymidine => ADP + dTMP + H+  (cytosol)
   Genes: SI5_RS13255
   KEGG R01567; MetaNetX MNXR104885

50. uridylate kinase (UMP), EC 2.7.4.22
   ATP + UMP => ADP + UDP  (cytosol)
   Genes: 1157443.3.1060_15.peg

51. Adenylosuccinate Synthase, EC 6.3.4.4
   L-aspartate + GTP + IMP => N6-(1,2-Dicarboxyethyl)-AMP + GDP + 2 H+ + phosphate  (cytosol)
   Genes: 1157443.3.30.peg
   Rhea 15756; KEGG R01135; MetaNetX MNXR95495

52. ITPcytidine 5-phosphotransferase, EC 2.7.4.14
   Cytidine + ITP(3-) => CMP + H+ + IDP(3-)  (cytosol)
   Genes: SI5_RS11070
   MetaNetX MNXR73711

53. Nucleoside-Diphosphate Kinase (ATP:IDP), EC 2.7.4.6
   ATP + IDP(3-) <=> ADP + ITP(3-)  (cytosol)
   Genes: SI5_RS06055
   Rhea 30350; KEGG R00722; MetaNetX MNXR101941

54. Guanylate Kinase (GMP:ATP), EC 2.7.4.8
   ATP + GMP <=> ADP + GDP  (cytosol)
   Genes: SI5_RS09575 or SI5_RS14290
   Rhea 20783; KEGG R00332; MetaNetX MNXR100144

55. GMP Reductase, EC 1.7.1.7
   GMP + 2 H+ + NADPH => IMP + NADP+ + Ammonium  (cytosol)
   Genes: 1157443.3.1530.peg
   Rhea 17188; KEGG R01134; MetaNetX MNXR100382

56. IMP Dehydrogenase, EC 1.1.1.205
   H2O + IMP + NAD+ => H+ + NADH + Xanthosine 5-phosphate  (cytosol)
   Genes: 1157443.3.43_19.peg
   Rhea 11711; KEGG R01130; MetaNetX MNXR100830

57. GMP Synthase, EC 6.3.5.2
   ATP + L-glutamine + H2O + Xanthosine 5-phosphate => AMP + L-glutamate + GMP + 2 H+ + Diphosphate  (cytosol)
   Genes: 1157443.3.4_17.peg
   Rhea 11683; KEGG R01231; MetaNetX MNXR100384

Subsystem: Nucleotide interconversion